Citrate cycle (TCA cycle) in Eubacterium sp. CAG:786
Subsystem of 1262893.0 (lanl/friendlyNets), a genome-scale metabolic model of Eubacterium sp. CAG:786. It holds 3 reactions and 8 genes.
The model file names no subsystems; reactions are grouped by the subsystem or pathway that their identifiers have in BiGG, VMH, KEGG or MetaCyc, so a group may be only a fragment of its pathway.

- L-Malate <=> H2O + Fumarate in the cytosol. (S)-malate hydro-lyase (fumarate-forming) (EC 4.2.1.2), encoded by CCY19700.1 or CCY20003.1.
- H2O + Acetyl-CoA + Oxaloacetate => Citrate + CoA + H+ in the cytosol. acetyl-CoA:oxaloacetate C-acetyltransferase (thioester-hydrolysing) (EC 2.3.3.1, 2.3.3.16, 2.3.3.3), encoded by CCY19151.1 or CCY19448.1.
- CoA + 2-Oxoglutarate + 2 Oxidizedferredoxin => CO2 + H+ + Succinyl-CoA + 2 Reducedferredoxin in the cytosol. 2-oxoglutarate:ferredoxin oxidoreductase (decarboxylating) (EC 1.2.7.3), encoded by CCY17752.1 or CCY17749.1 or CCY17751.1 or CCY17750.1.